SRR22360817_bin.7 (ParkinsonLab/Chicken_microbiome): glyphosate degradation III
Organism: an organism or community that the file does not name
4 reactions and 1 gene.

1. AMP:diphosphate phospho-D-ribosyltransferase, EC 2.4.2.7
   PRPP + Adenine => H+ + AMP + PPi  (cytosol)
   Genes: k141_34842_407_3

2. GMP:diphosphate 5-phospho-alpha-D-ribosyltransferase, EC 2.4.2.7
   PRPP + Guanine => H+ + PPi + GMP  (cytosol)
   Genes: k141_34842_407_3

3. 1-(5'-Phosphoribosyl)-5-amino-4-imidazolecarboxamide:pyrophosphate phosphoribosyltransferase, EC 2.4.2.7
   PRPP + 5-Amino-4-imidazolecarboxyamide => H+ + PPi + AICAR  (cytosol)
   Genes: k141_34842_407_3

4. adenine phosphoribosyltransferase, EC 2.4.2.7
   H+ + PPi + AICAR <=> PRPP + C04051  (cytosol)
   Genes: k141_34842_407_3